One subsystem of AGORA2 Salmonella enterica subsp enterica serovar Enteritidis str 639016 6, a genome-scale metabolic model of Salmonella enterica subsp enterica serovar Enteritidis str 639016 6, version 2.01: 10 reactions and 10 genes.

1. (S)-3-Hydroxybutanoyl-coa[c] 3-epimerase, EC 5.1.2.3
   (S)-3-hydroxybutanoyl-CoA(4-) <=> (R)-3-hydroxybutanoyl-CoA(4-)  (cytosol)
   Genes: SEEE0166_RS27235 or SEEE0166_RS25400
   MetaNetX MNXR6494

2. (R)-3-Hydroxybutanoate:NAD+ oxidoreductase, EC 1.1.1.30
   (R)-3-hydroxybutyrate + NAD+ <=> Acetoacetate + H+ + NADH  (cytosol)
   Genes: SEEE0166_RS35535
   MetaNetX MNXR943

3. Acetyl-CoA:acetoacetyl-CoA transferase, reversible, EC 2.8.3.8
   Acetoacetyl-CoA + Acetate <=> Acetoacetate + Acetyl-CoA  (cytosol)
   Genes: SEEE0166_RS41920 and SEEE0166_RS41920
   MetaNetX MNXR340

4. acetyl-CoA: 4-hydroxybutanoate CoA transferase, EC 2.8.3.-
   4-Hydroxybutanoate + Acetyl-CoA <=> 4-Hydroxybutyryl-CoA + Acetate  (cytosol)
   Genes: SEEE0166_RS36560
   MetaNetX MNXR16028

5. Acetyl-CoA:butyrate-CoA transferase, reversible, EC 2.8.3.8
   Acetate + Butanoyl-CoA <=> Acetyl-CoA + Butyrate  (cytosol)
   Genes: SEEE0166_RS41920 and SEEE0166_RS41920
   MetaNetX MNXR980

6. glutaryl-CoA dehydrogenase, EC 1.3.8.6
   FAD + glutaryl-CoA(5-) + H+ => crotonoyl-CoA(4-) + CO2 + FADH2  (cytosol)
   MetaNetX MNXR83034

7. acyl-CoA dehydrogenase (butanoyl-CoA), EC 1.3.8.1
   crotonoyl-CoA(4-) + H+ + NADH <=> Butanoyl-CoA + NAD+  (cytosol)
   Genes: SEEE0166_RS44430
   MetaNetX MNXR410

8. Hydroxymethylglutaryl-CoA lyase, EC 4.1.3.4
   Hydroxymethylglutaryl-CoA => Acetoacetate + Acetyl-CoA  (cytosol)
   Genes: SEEE0166_RS36570
   MetaNetX MNXR2984

9. succinate-semialdehyde dehydrogenase (NAD), reversible, EC 1.2.1.16, 1.2.1.24
   H2O + NAD+ + Succinic semialdehyde <=> 2 H+ + NADH + Succinate  (cytosol)
   Genes: SEEE0166_RS43700 or SEEE0166_RS39645
   MetaNetX MNXR4909

10. succinate-semialdehyde dehydrogenase (NADP), reversible, EC 1.2.1.16
   H2O + NADP+ + Succinic semialdehyde <=> 2 H+ + NADPH + Succinate  (cytosol)
   Genes: SEEE0166_RS28415
   MetaNetX MNXR4910

Genes: SEEE0166_RS27235, SEEE0166_RS25400, SEEE0166_RS41920, SEEE0166_RS36560, SEEE0166_RS44430, SEEE0166_RS35535, SEEE0166_RS36570, SEEE0166_RS43700, SEEE0166_RS39645, SEEE0166_RS28415

Subsystem: Butanoate metabolism